One subsystem of SRR22360824_bin.17 (ParkinsonLab/Chicken_microbiome), a genome-scale metabolic model of an organism or community that the file does not name: 4 reactions and 1 gene.

1. 3alpha-Hydroxy-5beta-cholanate:NAD+ oxidoreductase, EC 1.1.1.52
   NAD + Lithocholate ⇌ H+ + NADH + 3-Oxo-5beta-cholanate  (cytosol)
   Genes: k141_172527_18263_16692
   KEGG R04139; MetaNetX MNXR108682

2. 3,7,12-trioxo-5beta-cholanate dehydrogenase, EC 1.1.1.52
   NAD + Cholate ⇌ H+ + NADH + (5beta,7alpha,12alpha)-7,12-dihydroxy-3-oxocholan-24-oate  (cytosol)
   Genes: k141_172527_18263_16692

3. 3alpha-hydroxycholanate dehydrogenase (NAD+) utilizing DCA, EC 1.1.1.52
   NAD + Deoxycholate ⇌ H+ + NADH + (5beta,12alpha)-12-hydroxy-3-oxocholan-24-oate  (cytosol)
   Genes: k141_172527_18263_16692

4. 3-alpha hydroxysteroid dehydrogenase, NAD+ dependent, EC 1.1.1.52
   NAD [cytosol] + Cholate [extracellular space] ⇌ H+ [cytosol] + NADH [cytosol] + (5beta,7alpha,12alpha)-7,12-dihydroxy-3-oxocholan-24-oate [extracellular space]
   Genes: k141_172527_18263_16692

Subsystem: iso-bile acids biosynthesis I